Glycolysis / Gluconeogenesis in Bifidobacterium longum NCC2705
Subsystem of Bifidobacterium_longum_NCC2705_SEED_model (dengxiao01/model_contorl), a genome-scale metabolic model of Bifidobacterium longum NCC2705. It holds 10 reactions and 11 genes.
The model file names no subsystems; reactions are grouped by the subsystem or pathway that their identifiers have in BiGG, VMH, KEGG or MetaCyc, so a group may be only a fragment of its pathway.

- D-glucose 6-phosphate ⇌ alpha-D-glucose 1-phosphate in the cytoplasm. mnxr145962c3 (EC 5.4.2.2, 5.4.2.5), encoded by peg.1549 or peg.943.
- (2R)-3-phospho-glyceroyl phosphate + ADP ⇌ ATP + (2R)-3-phosphoglycerate in the cytoplasm. mnxr191159c3 (EC 2.7.2.10, 2.7.2.3), encoded by peg.657.
- NADH + (2R)-3-phospho-glyceroyl phosphate + H(+) ⇌ D-glyceraldehyde 3-phosphate + NAD(+) + phosphate in the cytoplasm. mnxr191943c3 (EC 1.2.1.12, 1.2.1.13, 1.2.1.59), encoded by peg.1294.
- D-glyceraldehyde 3-phosphate ⇌ dihydroxyacetone phosphate in the cytoplasm. mnxr146574c3 (EC 5.3.1.1), encoded by peg.658.
- NADH + H(+) + pyruvate ⇌ (S)-lactate + NAD(+) in the cytoplasm. mnxr101040c3 (EC 1.1.1.27, 1.1.1.28), encoded by peg.1239 or peg.660.
- D-glucose 6-phosphate ⇌ beta-D-fructose 6-phosphate in the cytoplasm. mnxr191975c3 (EC 5.3.1.9), encoded by peg.253.
- beta-D-glucose 6-phosphate ⇌ beta-D-fructose 6-phosphate in the cytoplasm. mnxr191976c3 (EC 5.3.1.9), encoded by peg.253.
- (2R)-3-phospho-glyceroyl phosphate + H2O → H(+) + (2R)-3-phosphoglycerate + phosphate in the cytoplasm. mnxr95410c3 (EC 3.6.1.7), encoded by peg.1226.
- (2R)-2-phosphoglycerate ⇌ phosphoenolpyruvate + H2O in the cytoplasm. mnxr97932c3 (EC 4.2.1.11), encoded by peg.960.
- H(+) + ADP + phosphoenolpyruvate ⇌ pyruvate + ATP in the cytoplasm. mnxr103371c3 (EC 2.7.1.40), encoded by peg.927.